One subsystem of Path2Models BMID000000141604, a genome-scale metabolic model of Salinispora tropica (strain ATCC BAA-916 / DSM 44818 / CNB-440): 36 reactions and 83 genes.
The model assigns no subsystems; reactions are grouped by the KEGG pathway of their KEGG reaction, so a group may be only a fragment of its pathway. Arrows are two-way because the pipeline did not curate directions.

- CoA + acetoacetyl-CoA(4-) <-> 2 acetyl-CoA(4-) in the intracellular. Acetyl-CoA:acetyl-CoA C-acetyltransferase (EC 2.3.1.16, 2.3.1.9), encoded by STROP_RS00710 [Strop_0142] or STROP_RS04605 [Strop_0908] or STROP_RS13125 [Strop_2608] or STROP_RS13150 [Strop_2613] or STROP_RS13300 [Strop_2644] or STROP_RS14060 [Strop_2801] or STROP_RS18150 [Strop_3610]. KEGG R00238.
- dihydrolipoylprotein + acetyl-CoA(4-) <-> CoA + [Dihydrolipoyllysine-residue acetyltransferase] S-acetyldihydrolipoyllysine in the intracellular. acetyl-CoA:enzyme N6-(dihydrolipoyl)lysine S-acetyltransferase (EC 2.3.1.12), encoded by STROP_RS00530 [Strop_0107] or STROP_RS10565 [Strop_2099] or STROP_RS00535 [Strop_0108] or pdhA [Strop_0109] or STROP_RS04240 [Strop_0837] or STROP_RS06155 [Strop_1222] or pdhA [Strop_2097] or STROP_RS10560 [Strop_2098] or STROP_RS12515 [Strop_2487] or lpdA [Strop_3319] or aceE [Strop_3373]. KEGG R02569.
- H(+) + [Dihydrolipoyllysine-residue acetyltransferase] S-acetyldihydrolipoyllysine + Thiamine diphosphate <-> 2-Hydroxyethyl-ThPP + Enzyme N6-(lipoyl)lysine in the intracellular. R03270 (EC 1.2.4.1), encoded by STROP_RS00535 [Strop_0108] or pdhA [Strop_0109] or STROP_RS06155 [Strop_1222] or pdhA [Strop_2097] or STROP_RS10560 [Strop_2098] or STROP_RS12515 [Strop_2487] or aceE [Strop_3373] or STROP_RS00530 [Strop_0107] or STROP_RS04240 [Strop_0837] or STROP_RS10565 [Strop_2099] or lpdA [Strop_3319]. KEGG R03270.
- H(+) + H(+) + pyruvate + Thiamine diphosphate <-> CO(2) + 2-Hydroxyethyl-ThPP in the intracellular. pyruvate:thiamin diphosphate acetaldehydetransferase (decarboxylating) (EC 1.2.4.1, 2.2.1.6, 4.1.1.1), encoded by STROP_RS00535 [Strop_0108] or pdhA [Strop_0109] or STROP_RS06155 [Strop_1222] or pdhA [Strop_2097] or STROP_RS10560 [Strop_2098] or STROP_RS12515 [Strop_2487] or aceE [Strop_3373] or STROP_RS06080 [Strop_1207] or STROP_RS06210 [Strop_1233] or ilvN [Strop_1234] or STROP_RS00530 [Strop_0107] or STROP_RS04240 [Strop_0837] or STROP_RS10565 [Strop_2099] or lpdA [Strop_3319] or MetaCyc_GI49_113_MONOMER or MetaCyc_GI49_2131_MONOMER or MetaCyc_GI49_3411_MONOMER. KEGG R00014.
- H(+) + oxaloacetate + GTP <-> CO(2) + GDP(2-) + phosphoenolpyruvate in the intracellular. GTP:oxaloacetate carboxy-lyase (adding GTP;phosphoenolpyruvate-forming) (EC 4.1.1.32), encoded by STROP_RS04365 [Strop_0861] or ppc [Strop_0883] or MetaCyc_GI49_875_MONOMER. KEGG R00431.
- H(+) + CO(2) + phosphoenolpyruvate + IDP <-> ITP(3-) + oxaloacetate in the intracellular. ITP:oxaloacetate carboxy-lyase (adding ITP; phosphoenolpyruvate-forming) (EC 4.1.1.32, 4.1.1.49), encoded by STROP_RS04365 [Strop_0861] or ppc [Strop_0883]. KEGG R00726.
- H(+) + NADH(2-) + oxaloacetate <-> NAD(+) + (S)-malate in the intracellular. (S)-malate:NAD+ oxidoreductase (EC 1.1.1.299, 1.1.1.37, 1.1.1.38), encoded by STROP_RS19080 [Strop_3794] or MetaCyc_GI49_3886_MONOMER. KEGG R00342.
- H2O + fumarate(2-) <-> (S)-malate in the intracellular. (S)-malate hydro-lyase (fumarate-forming) (EC 4.2.1.2), encoded by STROP_RS21400 [Strop_4243] or STROP_RS21410 [Strop_4245] or MetaCyc_GI49_4299_MONOMER. KEGG R01082.
- NAD(+) + (S)-malate <-> NADH(2-) + CO(2) + pyruvate in the intracellular. (S)-malate:NAD+ oxidoreductase (decarboxylating) (EC 1.1.1.38, 1.1.1.39, 1.1.1.40, 4.1.1.3), encoded by STROP_RS07275 [Strop_1448] or STROP_RS18570 [Strop_3695] or MetaCyc_GI49_3843_MONOMER or MetaCyc_GI49_1472_MONOMER or MetaCyc_GI49_3742_MONOMER. KEGG R00214.
- H(+) + oxaloacetate + phosphate <-> CO(2) + H2O + phosphoenolpyruvate in the intracellular. phosphate:oxaloacetate carboxy-lyase (adding phosphate;phosphoenolpyruvate-forming) (EC 4.1.1.31), encoded by ppc [Strop_0883] or STROP_RS04365 [Strop_0861]. KEGG R00345.
- H(+) + CO(2) + reduced ferredoxin + acetyl-CoA(4-) <-> CoA + oxidized ferredoxin + pyruvate in the intracellular. pyruvate:ferredoxin 2-oxidoreductase (CoA-acetylating) (EC 1.2.7.-, 1.2.7.1), encoded by STROP_RS00530 [Strop_0107] or STROP_RS00535 [Strop_0108] or pdhA [Strop_0109] or STROP_RS04240 [Strop_0837] or STROP_RS06155 [Strop_1222] or pdhA [Strop_2097] or STROP_RS10560 [Strop_2098] or STROP_RS10565 [Strop_2099] or STROP_RS12515 [Strop_2487] or lpdA [Strop_3319] or aceE [Strop_3373]. KEGG R01196.
- pyruvate + ATP <-> H(+) + ADP + phosphoenolpyruvate in the intracellular. ATP:pyruvate 2-O-phosphotransferase (EC 2.7.1.40), encoded by pyk [Strop_3160] or ndk [Strop_3489] or MetaCyc_GI49_3196_MONOMER. KEGG R00200.
- pyruvate + ATP + phosphate <-> H(+) + diphosphate(3-) + AMP + phosphoenolpyruvate in the intracellular. ATP:pyruvate,phosphate phosphotransferase (EC 2.7.9.1), encoded by ppdK [Strop_3429] or MetaCyc_GI49_3469_MONOMER. KEGG R00206.
- pyruvate + ribonucleoside triphosphate <-> ribonucleoside diphosphate + phosphoenolpyruvate in the intracellular. NTP:pyruvate O2-phosphotransferase (EC 2.7.1.40), encoded by pyk [Strop_3160]. KEGG R02320.
- CO(2) + ADP + phosphoenolpyruvate <-> ATP + oxaloacetate in the intracellular. ATP:oxaloacetate carboxy-lyase (transphosphorylating;phosphoenolpyruvate-forming) (EC 4.1.1.49), encoded by STROP_RS04365 [Strop_0861] or ppc [Strop_0883]. KEGG R00341.
- H(+) + oxaloacetate + NADPH <-> NADP(+) + (S)-malate in the intracellular. (S)-malate:NADP+ oxidoreductase (EC 1.1.1.299, 1.1.1.82), encoded by STROP_RS19080 [Strop_3794] or MetaCyc_GI49_3843_MONOMER. KEGG R00343.
- H2O + acetyl-CoA(4-) + glyoxylate <-> H(+) + CoA + (S)-malate in the intracellular. acetyl-CoA:glyoxylate C-acetyltransferase (thioester-hydrolysing, carboxymethyl-forming) (EC 2.3.3.9, 4.1.3.2), no gene assigned. KEGG R00472.
- CO(2) + pyruvate + NADPH <-> NADP(+) + (S)-malate in the intracellular. (S)-Malate:NADP+ oxidoreductase(oxaloacetate-decarboxylating) (EC 1.1.1.38, 1.1.1.39, 1.1.1.40, 4.1.1.3), encoded by MetaCyc_GI49_3843_MONOMER. KEGG R00216.
- H2O + NADP(+) + acetaldehyde <-> 2 H(+) + acetate + NADPH in the intracellular. Acetaldehyde:NADP+ oxidoreductase (EC 1.2.1.3, 1.2.1.4, 1.2.1.5), encoded by STROP_RS00395 [Strop_0078] or STROP_RS04190 [Strop_0827] or exaC [Strop_0957]. KEGG R00711.
- H2O + acetaldehyde + NAD(+) <-> 2 H(+) + NADH(2-) + acetate in the intracellular. Acetaldehyde:NAD+ oxidoreductase (EC 1.17.1.4, 1.2.1.18, 1.2.1.19, 1.2.1.21, 1.2.1.22, 1.2.1.24, 1.2.1.28, 1.2.1.3, 1.2.1.31, 1.2.1.32, 1.2.1.36, 1.2.1.39, 1.2.1.41, 1.2.1.46, 1.2.1.47, 1.2.1.48, 1.2.1.5, 1.2.1.69, 1.2.1.8, 1.5.1.12), encoded by STROP_RS00395 [Strop_0078] or STROP_RS04190 [Strop_0827] or exaC [Strop_0957] or MetaCyc_GI49_82_MONOMER or MetaCyc_GI49_972_MONOMER or MetaCyc_GI49_974_MONOMER or MetaCyc_GI49_1591_MONOMER or MetaCyc_GI49_1670_MONOMER or MetaCyc_GI49_1787_MONOMER or MetaCyc_GI49_2637_MONOMER or MetaCyc_GI49_2874_MONOMER or MetaCyc_GI49_3573_MONOMER or MetaCyc_GI49_3665_MONOMER. KEGG R00710.
- acetyl phosphate(2-) + ADP <-> acetate + ATP in the intracellular. ATP:acetate phosphotransferase (EC 2.7.2.1, 2.7.2.15), encoded by STROP_RS18560 [Strop_3693] or MetaCyc_GI49_3740_MONOMER. KEGG R00315.
- H(+) + acetate + ATP <-> diphosphate(3-) + acetyl AMP in the intracellular. ATP:acetate adenylyltransferase (EC 6.2.1.1), encoded by acs [Strop_4043]. KEGG R00316.
- H(+) + AMP + acetyl-CoA(4-) <-> CoA + acetyl AMP in the intracellular. acetyl adenylate:CoA acetyltransferase (EC 6.2.1.1), encoded by acs [Strop_4043]. KEGG R00236.
- acetyl phosphate(2-) + phosphate <-> diphosphate(3-) + acetate in the intracellular. diphosphate:acetate phosphotransferase (EC 2.7.2.12), encoded by STROP_RS18560 [Strop_3693]. KEGG R00320.
- CoA + acetate + ATP <-> acetyl-CoA(4-) + ADP + phosphate in the intracellular. Acetate:CoA ligase (ADP-forming) (EC 6.2.1.13), encoded by acs [Strop_4043]. KEGG R00229.
- H2O + acetyl-CoA(4-) + 3-methyl-2-oxobutanoate <-> H(+) + CoA + (2S)-2-isopropylmalate(2-) in the intracellular. acetyl-CoA:3-methyl-2-oxobutanoate C-acetyltransferase (thioester-hydrolysing, carboxymethyl-forming) (EC 2.3.3.13, 4.1.3.12), encoded by leuA [Strop_0224] or cimA [Strop_1243] or MetaCyc_GI49_233_MONOMER or MetaCyc_GI49_1264_MONOMER. KEGG R01213.
- H(+) + NADH(2-) + acetyl-CoA(4-) <-> CoA + acetaldehyde + NAD(+) in the intracellular. acetaldehyde:NAD+ oxidoreductase (CoA-acetylating) (EC 1.2.1.10), encoded by STROP_RS17725 [Strop_3526] or MetaCyc_GI49_82_MONOMER or MetaCyc_GI49_972_MONOMER or MetaCyc_GI49_974_MONOMER or MetaCyc_GI49_1591_MONOMER or MetaCyc_GI49_1670_MONOMER or MetaCyc_GI49_1787_MONOMER or MetaCyc_GI49_2637_MONOMER or MetaCyc_GI49_2874_MONOMER or MetaCyc_GI49_3573_MONOMER or MetaCyc_GI49_3665_MONOMER or MetaCyc_GI49_3571_MONOMER. KEGG R00228.
- H(+) + NADH(2-) + Enzyme N6-(lipoyl)lysine <-> dihydrolipoylprotein + NAD(+) in the intracellular. enzyme N6-(dihydrolipoyl)lysine:NAD+ oxidoreductase (EC 1.8.1.4), encoded by STROP_RS04240 [Strop_0837] or lpdA [Strop_3319] or STROP_RS03530 [Strop_0698] or STROP_RS03535 [Strop_0699] or sucB [Strop_3320] or STROP_RS18545 [Strop_3690] or STROP_RS16900 [Strop_3370] or STROP_RS00530 [Strop_0107] or STROP_RS00535 [Strop_0108] or pdhA [Strop_0109] or STROP_RS06155 [Strop_1222] or pdhA [Strop_2097] or STROP_RS10560 [Strop_2098] or STROP_RS10565 [Strop_2099] or STROP_RS12515 [Strop_2487] or aceE [Strop_3373]. KEGG R07618.
- H(+) + NADH(2-) + pyruvate <-> (R)-lactate + NAD(+) in the intracellular. (R)-Lactate:NAD+ oxidoreductase (EC 1.1.1.28), encoded by STROP_RS14890 [Strop_2972] or MetaCyc_GI49_3007_MONOMER. KEGG R00704.
- H2O + NAD(+) + (R)-lactaldehyde <-> 2 H(+) + NADH(2-) + (R)-lactate in the intracellular. (R)-Lactaldehyde:NAD+ 2-oxidoreductase (EC 1.2.1.21, 1.2.1.23), no gene assigned. KEGG R01735.
- H(+) + NADH(2-) + pyruvate <-> (S)-lactate + NAD(+) in the intracellular. (S)-Lactate:NAD+ oxidoreductase (EC 1.1.1.27), encoded by MetaCyc_GI49_3843_MONOMER. KEGG R00703.
- CoA + acetyl phosphate(2-) <-> acetyl-CoA(4-) + phosphate in the intracellular. acetyl-CoA:phosphate acetyltransferase (EC 2.3.1.8), encoded by pta [Strop_3692] or MetaCyc_GI49_3739_MONOMER. KEGG R00230.
- H(+) + malonyl-CoA(5-) + ADP + phosphate <-> acetyl-CoA(4-) + ATP + bicarbonate in the intracellular. Acetyl-CoA:carbon-dioxide ligase (ADP-forming) (EC 6.4.1.2), encoded by STROP_RS00125 [Strop_0025] or STROP_RS12600 [Strop_2503] or accB [Strop_2504] or STROP_RS12610 [Strop_2505] or STROP_RS04300 [Strop_0849]. KEGG R00742.
- CoA + pyruvate <-> acetyl-CoA(4-) + formate in the intracellular. Acetyl-CoA:formate C-acetyltransferase (EC 1.97.1.4, 2.3.1.54), encoded by STROP_RS00530 [Strop_0107] or STROP_RS00535 [Strop_0108] or pdhA [Strop_0109] or STROP_RS04240 [Strop_0837] or STROP_RS06155 [Strop_1222] or pdhA [Strop_2097] or STROP_RS10560 [Strop_2098] or STROP_RS10565 [Strop_2099] or STROP_RS12515 [Strop_2487] or lpdA [Strop_3319] or aceE [Strop_3373]. KEGG R00212.
- H2O + pyruvate + ATP <-> 2 H(+) + AMP + phosphoenolpyruvate + phosphate in the intracellular. ATP:pyruvate,water phosphotransferase (EC 2.7.9.2), encoded by pyk [Strop_3160] or MetaCyc_GI49_4198_MONOMER. KEGG R00199.
- succinate(2-) + Ubiquinone <-> Ubiquinol + fumarate(2-) in the intracellular. Succinate:ubiquinone oxidoreductase (EC 1.3.5.1), encoded by STROP_RS08615 [Strop_1708] or STROP_RS08620 [Strop_1709] or STROP_RS08625 [Strop_1710] or STROP_RS18945 [Strop_3768] or STROP_RS18950 [Strop_3769]. KEGG R02164.

Subsystem: Pyruvate metabolism